Metabolic pathways - Propioniciclava soli (part 3 of 4)
KEGG pathway psoi01100
Organism: Propioniciclava soli (Prokaryotes > Bacteria > Actinomycetota > Propioniciclava)
Derived from the reference map by orthology, which does not show that the pathway is active here.
Only part of this genome's gene assignments is listed here.

[Further reactions]
  Ultra-long-chain mono-unsaturated trans-2-enoyl-[acyl-carrier protein] <=> Ultra-long-chain mono-unsaturated acyl-[acyl-carrier protein]. Ultra-long-chain mono-unsaturated acyl-[acyl-carrier protein] + NAD+ <=> Ultra-long-chain mono-unsaturated trans-2-enoyl-[acyl-carrier protein] + NADH + H+ (R13269, EC 1.3.1.118). Catalysed by meromycolic acid enoyl-[acyl-carrier protein] reductase: fabI.
  Ultra-long-chain di-unsaturated 3-oxo-fatty acyl-[acyl-carrier protein] <=> Ultra-long-chain di-unsaturated (3R)-3-hydroxyacyl-[acyl-carrier protein]. Ultra-long-chain di-unsaturated (3R)-3-hydroxyacyl-[acyl-carrier protein] + NADP+ <=> Ultra-long-chain di-unsaturated 3-oxo-fatty acyl-[acyl-carrier protein] + NADPH + H+ (R13271, EC 1.1.1.-). Catalysed by meromycolic acid 3-oxoacyl-[acyl-carrier protein] reductase: fabG.
  Ultra-long-chain di-unsaturated trans-2-enoyl-[acyl-carrier protein] <=> Ultra-long-chain di-unsaturated acyl-[acyl-carrier protein]. Ultra-long-chain di-unsaturated acyl-[acyl-carrier protein] + NAD+ <=> Ultra-long-chain di-unsaturated trans-2-enoyl-[acyl-carrier protein] + NADH + H+ (R13273, EC 1.3.1.118). Catalysed by meromycolic acid enoyl-[acyl-carrier protein] reductase: fabI.
  Pyruvate <=> Phosphoenolpyruvate. ATP + Pyruvate + Orthophosphate <=> AMP + Phosphoenolpyruvate + Diphosphate (R00206, EC 2.7.9.1). Catalysed by pyruvate, orthophosphate dikinase: ppdK (PCC79_03375).
  (2S)-Ethylmalonyl-CoA <=> (2R)-Ethylmalonyl-CoA (R09979, EC 5.1.99.1). Catalysed by methylmalonyl-CoA/ethylmalonyl-CoA epimerase: mce.
  2-Oxoglutarate <=> L-Glutamate. L-Glutamate + NADP+ + H2O <=> 2-Oxoglutarate + Ammonia + NADPH + H+ (R00248, EC 1.4.1.13, 1.4.1.4). Catalysed by glutamate dehydrogenase (NADP+): gdhA (PCC79_06595); glutamate synthase (NADPH) large chain: gltB (PCC79_09195).
  GTP <=> Formamidopyrimidine nucleoside triphosphate. GTP + H2O <=> Formamidopyrimidine nucleoside triphosphate (R00428, EC 3.5.4.16). Catalysed by GTP cyclohydrolase IA: folE (PCC79_02330).
  Formamidopyrimidine nucleoside triphosphate <=> 2,5-Diaminopyrimidine nucleoside triphosphate. Formamidopyrimidine nucleoside triphosphate + H2O <=> 2,5-Diaminopyrimidine nucleoside triphosphate + Formate (R05046, EC 3.5.4.16). Catalysed by GTP cyclohydrolase IA: folE.
  2,5-Diaminopyrimidine nucleoside triphosphate <=> 2,5-Diamino-6-(5'-triphosphoryl-3',4'-trihydroxy-2'-oxopentyl)-amino-4-oxopyrimidine (R05048, EC 3.5.4.16). Catalysed by GTP cyclohydrolase IA: folE.
  2,5-Diamino-6-(5'-triphosphoryl-3',4'-trihydroxy-2'-oxopentyl)-amino-4-oxopyrimidine <=> 7,8-Dihydroneopterin 3'-triphosphate. 7,8-Dihydroneopterin 3'-triphosphate + H2O <=> 2,5-Diamino-6-(5'-triphosphoryl-3',4'-trihydroxy-2'-oxopentyl)-amino-4-oxopyrimidine (R04639, EC 3.5.4.16). Catalysed by GTP cyclohydrolase IA: folE.
  7,8-Dihydroneopterin <=> 6-(Hydroxymethyl)-7,8-dihydropterin. 7,8-Dihydroneopterin <=> Glycolaldehyde + 6-(Hydroxymethyl)-7,8-dihydropterin (R03504, EC 4.1.2.25). Catalysed by 7,8-dihydroneopterin aldolase/epimerase/oxygenase: folB (PCC79_02340).
  6-(Hydroxymethyl)-7,8-dihydropterin <=> 6-Hydroxymethyl-7,8-dihydropterin diphosphate. ATP + 6-(Hydroxymethyl)-7,8-dihydropterin <=> AMP + 6-Hydroxymethyl-7,8-dihydropterin diphosphate (R03503, EC 2.7.6.3). Catalysed by 2-amino-4-hydroxy-6-hydroxymethyldihydropteridine diphosphokinase: folK (PCC79_02345).
  6-(Hydroxymethyl)-7,8-dihydropterin <=> Dihydropteroate. 6-(Hydroxymethyl)-7,8-dihydropterin + 4-Aminobenzoate <=> Dihydropteroate + H2O (R03066, EC 2.5.1.15). Catalysed by dihydropteroate synthase: folP (PCC79_02335).
  6-Hydroxymethyl-7,8-dihydropterin diphosphate <=> Dihydropteroate. 6-Hydroxymethyl-7,8-dihydropterin diphosphate + 4-Aminobenzoate <=> Diphosphate + Dihydropteroate (R03067, EC 2.5.1.15). Catalysed by dihydropteroate synthase: folP.
  15-cis-Phytoene <=> all-trans-Phytofluene. 15-cis-Phytoene + Acceptor <=> all-trans-Phytofluene + Reduced acceptor (R09692, EC 1.3.99.28, 1.3.99.29, 1.3.99.31). Catalysed by phytoene desaturase: crtI (PCC79_01340).
  all-trans-Phytofluene <=> all-trans-zeta-Carotene. all-trans-Phytofluene + Acceptor <=> all-trans-zeta-Carotene + Reduced acceptor (R04787, EC 1.3.99.28, 1.3.99.29, 1.3.99.31). Catalysed by phytoene desaturase: crtI.
  all-trans-zeta-Carotene <=> all-trans-Neurosporene. all-trans-zeta-Carotene + Reduced acceptor + Oxygen <=> all-trans-Neurosporene + 2 H2O + Acceptor (R04798, EC 1.3.99.26, 1.3.99.28, 1.3.99.31). Catalysed by phytoene desaturase: crtI.
  all-trans-Neurosporene <=> Lycopene. all-trans-Neurosporene + Reduced acceptor + Oxygen <=> Lycopene + Acceptor + 2 H2O (R04800, EC 1.3.99.26, 1.3.99.31). Catalysed by phytoene desaturase: crtI.
  5-Oxopentanoate <=> Glutarate. 5-Oxopentanoate + NAD+ + H2O <=> Glutarate + NADH + H+ (R02401, EC 1.2.1.20). Catalysed by succinate-semialdehyde dehydrogenase / glutarate-semialdehyde dehydrogenase: PCC79_16460.
  (S)-2-Hydroxyglutarate <=> 2-Oxoglutarate. (S)-2-Hydroxyglutarate + Quinone <=> 2-Oxoglutarate + Hydroquinone (R12217, EC 1.1.5.13). Catalysed by (S)-2-hydroxyglutarate dehydrogenase: lhgO (PCC79_09425).
  Isochorismate <=> 2-Succinyl-5-enolpyruvyl-6-hydroxy-3-cyclohexene-1-carboxylate. Isochorismate + 2-Oxoglutarate <=> 2-Succinyl-5-enolpyruvyl-6-hydroxy-3-cyclohexene-1-carboxylate + CO2 (R08165, EC 2.2.1.9). Catalysed by 2-succinyl-5-enolpyruvyl-6-hydroxy-3-cyclohexene-1-carboxylate synthase: menD (PCC79_03115).
  L-2-Aminoadipate 6-semialdehyde <=> L-2-Aminoadipate (R13037). Catalysed by L-aminoadipate-semialdehyde dehydrogenase: PCC79_01685.
  L-Glutamate <=> L-Glutamyl-tRNA(Glu). tRNA(Glu) + L-Glutamate + ATP <=> L-Glutamyl-tRNA(Glu) + Diphosphate + AMP (R05578, EC 6.1.1.17). Catalysed by glutamyl-tRNA synthetase: gltX (PCC79_04590), gluQRS (PCC79_07110).
  Uroporphyrinogen III <=> Coproporphyrinogen III. Uroporphyrinogen III <=> Coproporphyrinogen III + 4 CO2 (R03197, EC 4.1.1.37). Catalysed by uroporphyrinogen decarboxylase: hemE (PCC79_13470).
  Malonyl-[acp] methyl ester <=> 3-Ketoglutaryl-[acp] methyl ester. Malonyl-[acp] methyl ester + Malonyl-[acyl-carrier protein] <=> 3-Ketoglutaryl-[acp] methyl ester + CO2 + Acyl-carrier protein (R10115, EC 2.3.1.179). Catalysed by 3-oxoacyl-[acyl-carrier-protein] synthase II: fabF.
  Glutaryl-[acp] methyl ester <=> 3-Ketopimeloyl-[acp] methyl ester. Glutaryl-[acp] methyl ester + Malonyl-[acyl-carrier protein] <=> 3-Ketopimeloyl-[acp] methyl ester + CO2 + Acyl-carrier protein (R10119, EC 2.3.1.179). Catalysed by 3-oxoacyl-[acyl-carrier-protein] synthase II: fabF.
  Aminoimidazole ribotide <=> 4-Amino-2-methyl-5-(phosphooxymethyl)pyrimidine. Aminoimidazole ribotide + S-Adenosyl-L-methionine <=> 4-Amino-2-methyl-5-(phosphooxymethyl)pyrimidine + 5'-Deoxyadenosine + L-Methionine + Formate + CO (R03472, EC 4.1.99.17). Catalysed by phosphomethylpyrimidine synthase: thiC (PCC79_13950).
  D-Xylulose <=> D-Xylulose 5-phosphate. ATP + D-Xylulose <=> ADP + D-Xylulose 5-phosphate (R01639, EC 2.7.1.17). Catalysed by xylulokinase: xylB (PCC79_15155).
  L-Homoserine <=> O-Succinyl-L-homoserine. Succinyl-CoA + L-Homoserine <=> CoA + O-Succinyl-L-homoserine (R01777, EC 2.3.1.46). Catalysed by homoserine O-acetyltransferase/O-succinyltransferase: PCC79_08420.
  L-Homocysteine <=> L-Methionine. 5-Methyltetrahydrofolate + L-Homocysteine <=> Tetrahydrofolate + L-Methionine (R00946, EC 2.1.1.13). Catalysed by 5-methyltetrahydrofolate--homocysteine methyltransferase: metH (PCC79_08785).
  Nicotinate D-ribonucleotide <=> Deamino-NAD+. ATP + Nicotinate D-ribonucleotide <=> Diphosphate + Deamino-NAD+ (R03005, EC 2.7.7.18). Catalysed by nicotinate-nucleotide adenylyltransferase: nadD (PCC79_10325).
  (Z)-But-2-ene-1,2,3-tricarboxylate <=> (2S,3R)-3-Hydroxybutane-1,2,3-tricarboxylate. (2S,3R)-3-Hydroxybutane-1,2,3-tricarboxylate <=> (Z)-But-2-ene-1,2,3-tricarboxylate + H2O (R04425, EC 4.2.1.99). Catalysed by aconitate hydratase A / 2-methylisocitrate dehydratase: acnA.
  4-Methyl-2-oxopentanoate + Thiamin diphosphate <=> 3-Methyl-1-hydroxybutyl-ThPP + CO2 (R07601, EC 1.2.4.4). Catalysed by 2-oxoisovalerate dehydrogenase E1 component subunit alpha: pdhA (PCC79_15535).
  3-Methyl-1-hydroxybutyl-ThPP + Enzyme N6-(lipoyl)lysine <=> [Dihydrolipoyllysine-residue (2-methylpropanoyl)transferase] S-(3-methylbutanoyl)dihydrolipoyllysine + Thiamin diphosphate (R07602, EC 1.2.4.4). Catalysed by 2-oxoisovalerate dehydrogenase E1 component subunit alpha: pdhA.
  N-Acetyl-L-citrulline <=> L-Citrulline. N-Acetyl-L-citrulline + H2O <=> Acetate + L-Citrulline (R09107, EC 3.5.1.16). Catalysed by acetylornithine deacetylase: argE.
  Anthraniloyl-CoA <=> 2-Methylquinolin-4-ol. Anthraniloyl-CoA + 2 Malonyl-CoA <=> 2-Methylquinolin-4-ol + 3 CO2 + 3 CoA (R12049, EC 2.3.1.-). Catalysed by acyl carrier protein: PCC79_06355.
  Indoleglycerol phosphate <=> Indole. Indoleglycerol phosphate <=> Indole + D-Glyceraldehyde 3-phosphate (R02340, EC 4.2.1.20). Catalysed by tryptophan synthase alpha chain: trpA (PCC79_09210).
  Acetyl phosphate <=> Acetyl-CoA. Acetyl-CoA + Orthophosphate <=> CoA + Acetyl phosphate (R00230, EC 2.3.1.8). Catalysed by phosphate acetyltransferase: pta (PCC79_15690).
  Formate + Tetrahydrofolate <=> 10-Formyltetrahydrofolate. Tetrahydrofolate + Formate + ATP <=> ADP + Orthophosphate + 10-Formyltetrahydrofolate (R00943, EC 6.3.4.3). Catalysed by formate--tetrahydrofolate ligase: PCC79_04820.
  2-Oxo-3-hydroxy-4-phosphobutanoate <=> O-Phospho-4-hydroxy-L-threonine. O-Phospho-4-hydroxy-L-threonine + 2-Oxoglutarate <=> 2-Oxo-3-hydroxy-4-phosphobutanoate + L-Glutamate (R05085, EC 2.6.1.52). Catalysed by phosphoserine aminotransferase: serC.
  Pyridoxine phosphate <=> Pyridoxal phosphate. Pyridoxine phosphate + Oxygen <=> Hydrogen peroxide + Pyridoxal phosphate (R00278, EC 1.4.3.5). Catalysed by pyridoxamine 5'-phosphate oxidase: pdxH (PCC79_00425).
  IMP <=> Inosine. IMP + H2O <=> Inosine + Orthophosphate (R01126, EC 3.1.3.5). Catalysed by 5'-nucleotidase: PCC79_00225.
  AMP <=> Adenosine. AMP + H2O <=> Adenosine + Orthophosphate (R00183, EC 3.1.3.5). Catalysed by 5'-nucleotidase: PCC79_00225.
  Adenosine <=> Inosine. Adenosine + H2O <=> Inosine + Ammonia (R01560, EC 3.5.4.4). Catalysed by adenosine deaminase: PCC79_05495.
  Hypoxanthine <=> Xanthine. Hypoxanthine + NAD+ + H2O <=> Xanthine + NADH + H+ (R01768, EC 1.17.1.4). Catalysed by xanthine dehydrogenase YagR molybdenum-binding subunit: PCC79_11225; xanthine dehydrogenase YagS FAD-binding subunit: PCC79_11220.
  Xanthine <=> Urate. Xanthine + NAD+ + H2O <=> Urate + NADH + H+ (R02103, EC 1.17.1.4). Catalysed by xanthine dehydrogenase YagR molybdenum-binding subunit: PCC79_11225; xanthine dehydrogenase YagS FAD-binding subunit: PCC79_11220.
  Thiamin monophosphate <=> Thiamine. Thiamin monophosphate + H2O <=> Thiamine + Orthophosphate (R02135, EC 3.1.3.100). Catalysed by ribosome biogenesis GTPase / thiamine phosphate phosphatase: rsgA (PCC79_09700).
  L-Glutamine <=> Carbamoyl phosphate. 2 ATP + L-Glutamine + HCO3- + H2O <=> 2 ADP + Orthophosphate + L-Glutamate + Carbamoyl phosphate (R00575, EC 6.3.5.5). Catalysed by carbamoyl-phosphate synthase large subunit: carB (PCC79_08900); carbamoyl-phosphate synthase small subunit: carA (PCC79_08905).
  Orotate + 5-Phospho-alpha-D-ribose 1-diphosphate <=> Orotidine 5'-phosphate. Orotidine 5'-phosphate + Diphosphate <=> Orotate + 5-Phospho-alpha-D-ribose 1-diphosphate (R01870, EC 2.4.2.10). Catalysed by orotate phosphoribosyltransferase: pyrE (PCC79_13890).
  Orotidine 5'-phosphate <=> UMP. Orotidine 5'-phosphate <=> UMP + CO2 (R00965, EC 4.1.1.23). Catalysed by orotidine-5'-phosphate decarboxylase: pyrF (PCC79_08885).
  Urate <=> 5-Hydroxyisourate. Urate + NADH + H+ + Oxygen <=> 5-Hydroxyisourate + NAD+ + H2O (R09514, EC 1.14.13.113). Catalysed by FAD-dependent urate hydroxylase: hpxO (PCC79_06025).
  5-Hydroxyisourate <=> 5-Hydroxy-2-oxo-4-ureido-2,5-dihydro-1H-imidazole-5-carboxylate. 5-Hydroxyisourate + H2O <=> 5-Hydroxy-2-oxo-4-ureido-2,5-dihydro-1H-imidazole-5-carboxylate (R06601, EC 3.5.2.17). Catalysed by 5-hydroxyisourate hydrolase: uraH (PCC79_06015).
  (S)-Allantoin <=> Allantoate. (S)-Allantoin + H2O <=> Allantoate (R02425, EC 3.5.2.5). Catalysed by allantoinase: allB (PCC79_06000).
  L-Threonine <=> 2-Oxobutanoate. L-Threonine <=> 2-Oxobutanoate + Ammonia (R00996, EC 4.3.1.19). Catalysed by threonine dehydratase: ilvA (PCC79_13430).
  (Gal)1 (GlcNAc)2 (S)1 <=> (Gal)1 (GlcNAc)1 (S)1. G13074 + H2O <=> G01391 + N-Acetyl-D-glucosamine (R07809, EC 3.2.1.52). Catalysed by hexosaminidase: PCC79_04295.
  (Gal)1 (GlcNAc)2 (S)2 <=> (Gal)1 (GlcNAc)1 (S)1. G13073 + H2O <=> G01391 + N-Acetyl-D-glucosamine 6-sulfate (R07810, EC 3.2.1.52). Catalysed by hexosaminidase: PCC79_04295.
  Very-long-chain acyl-CoA <=> Very-long-chain alpha-carboxyacyl-CoA. ATP + Very-long-chain acyl-CoA + HCO3- <=> ADP + Orthophosphate + Very-long-chain alpha-carboxyacyl-CoA (R13256, EC 6.4.1.-). Catalysed by acetyl-CoA/propionyl-CoA/long-chain acyl-CoA carboxylase, biotin carboxylase, biotin carboxyl carrier protein: PCC79_11725.
  N-(5-Phospho-D-ribosyl)anthranilate <=> 1-(2-Carboxyphenylamino)-1-deoxy-D-ribulose 5-phosphate (R03509, EC 5.3.1.24). Catalysed by phosphoribosyl isomerase A: priA.
  1-(2-Carboxyphenylamino)-1-deoxy-D-ribulose 5-phosphate <=> Indoleglycerol phosphate. 1-(2-Carboxyphenylamino)-1-deoxy-D-ribulose 5-phosphate <=> Indoleglycerol phosphate + CO2 + H2O (R03508, EC 4.1.1.48). Catalysed by indole-3-glycerol phosphate synthase: trpC (PCC79_09220).
  Indoleglycerol phosphate <=> L-Tryptophan. L-Serine + Indoleglycerol phosphate <=> L-Tryptophan + D-Glyceraldehyde 3-phosphate + H2O (R02722, EC 4.2.1.20). Catalysed by tryptophan synthase alpha chain: trpA.
  L-Arginine <=> L-Ornithine + Urea. L-Arginine + H2O <=> L-Ornithine + Urea (R00551, EC 3.5.3.1). Catalysed by arginase: rocF (PCC79_09165).
  D-Glucuronate <=> D-Fructuronate (R01482, EC 5.3.1.12). Catalysed by glucuronate isomerase: uxaC (PCC79_10735).
  D-Galacturonate <=> D-Tagaturonate (R01983, EC 5.3.1.12). Catalysed by glucuronate isomerase: uxaC.
  GTP <=> (8S)-3',8-Cyclo-7,8-dihydroguanosine 5'-triphosphate. GTP + S-Adenosyl-L-methionine + Reduced acceptor <=> (8S)-3',8-Cyclo-7,8-dihydroguanosine 5'-triphosphate + 5'-Deoxyadenosine + L-Methionine + Acceptor (R09394, EC 4.1.99.22). Catalysed by GTP 3',8-cyclase: moaA (PCC79_02875).
  (8S)-3',8-Cyclo-7,8-dihydroguanosine 5'-triphosphate <=> Precursor Z. (8S)-3',8-Cyclo-7,8-dihydroguanosine 5'-triphosphate + H2O <=> Precursor Z + Diphosphate (R11372, EC 4.6.1.17). Catalysed by cyclic pyranopterin monophosphate synthase: moaC (PCC79_02905).
  L-Serine <=> Pyruvate. L-Serine <=> Pyruvate + Ammonia (R00220, EC 4.3.1.19). Catalysed by threonine dehydratase: ilvA.
  D-Glucose 1-phosphate <=> CDP-glucose. CTP + D-Glucose 1-phosphate <=> Diphosphate + CDP-glucose (R00956, EC 2.7.7.33). Catalysed by glucose-1-phosphate cytidylyltransferase: rfbF (PCC79_09405).
  Decaprenol phosphate + UDP-N-acetyl-D-glucosamine <=> GlcNAc-pyrophosphoryldecaprenol. UDP-N-acetyl-D-glucosamine + Decaprenol phosphate <=> UMP + GlcNAc-pyrophosphoryldecaprenol (R12075, EC 2.7.8.35). Catalysed by UDP-GlcNAc:undecaprenyl-phosphate/decaprenyl-phosphate GlcNAc-1-phosphate transferase: PCC79_09580.
  L-Glutamate <=> L-Glutamyl 5-phosphate. ATP + L-Glutamate <=> ADP + L-Glutamyl 5-phosphate (R00239, EC 2.7.2.11). Catalysed by glutamate 5-kinase: proB (PCC79_10380).
  Sulfate <=> Adenylyl sulfate. ATP + Sulfate <=> Diphosphate + Adenylyl sulfate (R00529, EC 2.7.7.4). Catalysed by sulfate adenylyltransferase subunit 2: cysD (PCC79_04365).
  Sulfite <=> Hydrogen sulfide. Hydrogen sulfide + 6 Oxidized ferredoxin + 3 H2O <=> Sulfite + 6 Reduced ferredoxin + 6 H+ (R00859, EC 1.8.7.1). Catalysed by sulfite reductase (ferredoxin): PCC79_04375.
  (R)-2-Methylmalate <=> 2-Methylmaleate. (R)-2-Methylmalate <=> 2-Methylmaleate + H2O (R03896, EC 4.2.1.35). Catalysed by 3-isopropylmalate/(R)-2-methylmalate dehydratase large subunit: leuC; 3-isopropylmalate/(R)-2-methylmalate dehydratase small subunit: leuD.
  2-Methylmaleate <=> D-erythro-3-Methylmalate. 2-Methylmaleate + H2O <=> D-erythro-3-Methylmalate (R03898, EC 4.2.1.35). Catalysed by 3-isopropylmalate/(R)-2-methylmalate dehydratase large subunit: leuC; 3-isopropylmalate/(R)-2-methylmalate dehydratase small subunit: leuD.
  alpha-D-Galactose <=> alpha-D-Galactose 1-phosphate. ATP + alpha-D-Galactose <=> ADP + alpha-D-Galactose 1-phosphate (R01092, EC 2.7.1.6). Catalysed by galactokinase: galK (PCC79_09655).
  GMP <=> Guanosine. GMP + H2O <=> Guanosine + Orthophosphate (R01227, EC 3.1.3.5). Catalysed by 5'-nucleotidase: PCC79_00225.
  delta-Carotene <=> alpha-Carotene (R06962, EC 5.5.1.19). Catalysed by lycopene beta-cyclase: PCC79_01100.
  Prephenate <=> Phenylpyruvate. Prephenate <=> Phenylpyruvate + H2O + CO2 (R01373, EC 4.2.1.51). Catalysed by prephenate dehydratase: pheA (PCC79_15460).
  Succinate semialdehyde <=> Succinate. Succinate semialdehyde + NAD+ + H2O <=> Succinate + NADH + H+ (R00713, EC 1.2.1.16). Catalysed by succinate-semialdehyde dehydrogenase / glutarate-semialdehyde dehydrogenase: PCC79_16460.
  Succinate semialdehyde <=> Succinate. Succinate semialdehyde + NADP+ + H2O <=> Succinate + NADPH + H+ (R00714, EC 1.2.1.16, 1.2.1.79). Catalysed by succinate-semialdehyde dehydrogenase / glutarate-semialdehyde dehydrogenase: PCC79_16460.
  alpha-D-Glucose 6-phosphate <=> D-Glucose 1-phosphate. D-Glucose 1-phosphate <=> alpha-D-Glucose 6-phosphate (R00959, EC 5.4.2.2). Catalysed by phosphoglucomutase: pgm (PCC79_09470).
  L-Arogenate <=> L-Phenylalanine. L-Arogenate <=> L-Phenylalanine + H2O + CO2 (R00691, EC 4.2.1.51). Catalysed by prephenate dehydratase: pheA.
  L-Glutamate 5-semialdehyde <=> L-Glutamate. L-Glutamate 5-semialdehyde + NADP+ + H2O <=> L-Glutamate + NADPH + H+ (R13148, EC 1.2.1.88). Catalysed by 1-pyrroline-5-carboxylate dehydrogenase: pruA (PCC79_09885).
  Nitrite <=> Ammonia. Ammonia + 2 H2O + 6 Ferricytochrome c <=> Nitrite + 6 Ferrocytochrome c + 6 H+ (R05712, EC 1.7.2.2). Catalysed by cytochrome c nitrite reductase small subunit: nrfH (PCC79_01305).
  Starch <=> D-Glucose 1-phosphate. Starch + Orthophosphate <=> Amylose + D-Glucose 1-phosphate (R02111, EC 2.4.1.1). Catalysed by 4-alpha-glucanotransferase: malQ (PCC79_11555).
  D-Glucose 1-phosphate <=> D-Glucose 6-phosphate (R08639, EC 5.4.2.2). Catalysed by phosphoglucomutase: pgm.
  UDP-alpha-D-galactose <=> UDP-alpha-D-galactofuranose (R00505, EC 5.4.99.9). Catalysed by UDP-galactopyranose mutase: glf (PCC79_05380).
  Ubiquinone + NADH + H+ => Ubiquinol + NAD+. Ubiquinone + NADH + H+ + 4 H+ <=> Ubiquinol + NAD+ + 4 H+ (R11945, EC 7.1.1.2). Catalysed by NADH-quinone oxidoreductase subunit D: PCC79_02360, PCC79_04225; NADH-quinone oxidoreductase subunit E: nuoE (PCC79_04230); NADH-quinone oxidoreductase subunit F: nuoF (PCC79_04235); NADH-quinone oxidoreductase subunit G: PCC79_04240; NADH-quinone oxidoreductase subunit H: nuoH (PCC79_04245); NADH-quinone oxidoreductase subunit K: nuoK (PCC79_04260); NADH-quinone oxidoreductase subunit L: nuoL (PCC79_04265); NADH-quinone oxidoreductase subunit N: nuoN (PCC79_04275).
  2-Oxoadipate <=> Glutaryl-CoA. 2-Oxoadipate + CoA + NAD+ <=> Glutaryl-CoA + CO2 + NADH + H+ (R01933, EC 1.2.1.-). Catalysed by dihydrolipoyl dehydrogenase: lpdA.
  Malonyl-[acyl-carrier protein] + Hexadecanoyl-[acp] <=> 3-Oxostearoyl-[acp]. Hexadecanoyl-[acp] + Malonyl-[acyl-carrier protein] <=> 3-Oxostearoyl-[acp] + Acyl-carrier protein + CO2 (R07762, EC 2.3.1.179). Catalysed by 3-oxoacyl-[acyl-carrier-protein] synthase II: fabF.
  Acetyl-CoA <=> Malonyl-CoA. Malonyl-CoA + Pyruvate <=> Acetyl-CoA + Oxaloacetate (R00353, EC 2.1.3.1). Catalysed by methylmalonyl-CoA carboxyltransferase 5S subunit: PCC79_02570.
  Propanoyl-CoA <=> Propanoyl phosphate. Propanoyl-CoA + Orthophosphate <=> Propanoyl phosphate + CoA (R00921, EC 2.3.1.8). Catalysed by phosphate acetyltransferase: pta.
  Propanoyl-CoA <=> (S)-Methylmalonyl-CoA. (S)-Methylmalonyl-CoA + Pyruvate <=> Propanoyl-CoA + Oxaloacetate (R00930, EC 2.1.3.1). Catalysed by methylmalonyl-CoA carboxyltransferase 5S subunit: PCC79_02570.
  L-Glutamate <=> L-Glutamine. L-Glutamine + H2O <=> L-Glutamate + Ammonia (R00256, EC 3.5.1.2, 6.3.5.5). Catalysed by glutaminase: glsA (PCC79_00680); carbamoyl-phosphate synthase large subunit: carB; carbamoyl-phosphate synthase small subunit: carA; phosphoribosylformylglycinamidine synthase subunit PurQ / glutaminase: purQ.
  L-Glutamate <=> D-Glutamate (R00260, EC 5.1.1.3). Catalysed by glutamate racemase: murI (PCC79_11490).
  2-Oxoglutarate <=> L-Glutamate. 2 L-Glutamate + NADP+ <=> L-Glutamine + 2-Oxoglutarate + NADPH + H+ (R00114, EC 1.4.1.13). Catalysed by glutamate synthase (NADPH) large chain: gltB.
  L-Glutamate <=> (S)-1-Pyrroline-5-carboxylate. (S)-1-Pyrroline-5-carboxylate + NAD+ + 2 H2O <=> L-Glutamate + NADH + H+ (R00707, EC 1.2.1.88). Catalysed by 1-pyrroline-5-carboxylate dehydrogenase: pruA.
  L-erythro-4-Hydroxyglutamate <=> L-1-Pyrroline-3-hydroxy-5-carboxylate. L-1-Pyrroline-3-hydroxy-5-carboxylate + NAD+ + 2 H2O <=> L-erythro-4-Hydroxyglutamate + NADH + H+ (R04444, EC 1.2.1.88). Catalysed by 1-pyrroline-5-carboxylate dehydrogenase: pruA.
  L-erythro-4-Hydroxyglutamate <=> L-1-Pyrroline-3-hydroxy-5-carboxylate. L-1-Pyrroline-3-hydroxy-5-carboxylate + NADP+ + 2 H2O <=> L-erythro-4-Hydroxyglutamate + NADPH + H+ (R04445, EC 1.2.1.88). Catalysed by 1-pyrroline-5-carboxylate dehydrogenase: pruA.
  L-erythro-4-Hydroxyglutamate <=> L-4-Hydroxyglutamate semialdehyde. L-erythro-4-Hydroxyglutamate + NADH + H+ <=> L-4-Hydroxyglutamate semialdehyde + NAD+ + H2O (R05051, EC 1.2.1.88). Catalysed by 1-pyrroline-5-carboxylate dehydrogenase: pruA.
  Pyridoxine <=> Pyridoxine phosphate. ATP + Pyridoxine <=> ADP + Pyridoxine phosphate (R01909, EC 2.7.1.35). Catalysed by pyridoxine kinase: pdxY (PCC79_08365).
  L-Threonine <=> L-2-Amino-3-oxobutanoic acid. L-Threonine + NAD+ <=> L-2-Amino-3-oxobutanoic acid + NADH + H+ (R01465, EC 1.1.1.103). Catalysed by threonine 3-dehydrogenase: tdh (PCC79_00885).
  Pyruvate <=> (S)-Lactate. (S)-Lactate + NAD+ <=> Pyruvate + NADH + H+ (R00703, EC 1.1.1.27). Catalysed by L-lactate dehydrogenase: PCC79_08760.
  Phosphoenolpyruvate <=> Pyruvate. Nucleoside triphosphate + Pyruvate <=> NDP + Phosphoenolpyruvate (R02320, EC 2.7.1.40). Catalysed by pyruvate kinase: pyk.
  2-Oxoglutarate <=> Succinyl-CoA. 2-Oxoglutarate + CoA + NAD+ <=> Succinyl-CoA + CO2 + NADH + H+ (R08549, EC 1.2.1.105). Catalysed by dihydrolipoyl dehydrogenase: lpdA; multifunctional 2-oxoglutarate metabolism enzyme: PCC79_09645.
  D-Glutamate <=> D-Glutamine. D-Glutamine + H2O <=> D-Glutamate + Ammonia (R01579, EC 3.5.1.2). Catalysed by glutaminase: glsA; phosphoribosylformylglycinamidine synthase subunit PurQ / glutaminase: purQ.
  2-Phenylacetamide <=> Phenylacetic acid. 2-Phenylacetamide + H2O <=> Phenylacetic acid + Ammonia (R02540, EC 3.5.1.4). Catalysed by amidase: PCC79_04285, PCC79_05975.
  Mandelonitrile <=> Prunasin. Prunasin + H2O <=> Mandelonitrile + D-Glucose (R02558, EC 3.2.1.21). Catalysed by beta-glucosidase: PCC79_00685; beta-glucosidase: PCC79_00655, PCC79_01125, PCC79_11675.
  Prunasin <=> Amygdalin. Prunasin + D-Glucose <=> Amygdalin + H2O (R02985, EC 3.2.1.21). Catalysed by beta-glucosidase: PCC79_00685; beta-glucosidase: PCC79_00655, PCC79_01125, PCC79_11675.
  Quercetin <=> Isoquercitrin. Isoquercitrin + H2O <=> Quercetin + beta-D-Glucose (R13065, EC 3.2.1.21). Catalysed by beta-glucosidase: PCC79_00685; beta-glucosidase: PCC79_00655, PCC79_01125, PCC79_11675.
  Itaconate <=> Itaconyl-CoA. ATP + Itaconate + CoA <=> ADP + Orthophosphate + Itaconyl-CoA (R02404, EC 6.2.1.5). Catalysed by succinyl-CoA synthetase alpha subunit: sucD; succinyl-CoA synthetase beta subunit: sucC.
  GDP <=> GTP. GTP + Pyruvate <=> GDP + Phosphoenolpyruvate (R00430, EC 2.7.1.40). Catalysed by pyruvate kinase: pyk.
  Guanine <=> GMP. GMP + Diphosphate <=> Guanine + 5-Phospho-alpha-D-ribose 1-diphosphate (R01229, EC 2.4.2.8). Catalysed by hypoxanthine phosphoribosyltransferase: hpt (PCC79_02290).
  Xanthine <=> Xanthosine 5'-phosphate. Xanthosine 5'-phosphate + Diphosphate <=> Xanthine + 5-Phospho-alpha-D-ribose 1-diphosphate (R02142, EC 2.4.2.8). Catalysed by hypoxanthine phosphoribosyltransferase: hpt.
  Xanthosine 5'-phosphate <=> Xanthosine. Xanthosine 5'-phosphate + H2O <=> Xanthosine + Orthophosphate (R02719, EC 3.1.3.5). Catalysed by 5'-nucleotidase: PCC79_00225.
  dGTP <=> dGMP. dGTP + H2O <=> dGMP + Diphosphate (R01855, EC 3.6.1.-). Catalysed by XTP/dITP diphosphohydrolase: rdgB (PCC79_11470).
  Deoxyguanosine <=> dGMP. dGMP + H2O <=> Deoxyguanosine + Orthophosphate (R01968, EC 3.1.3.5). Catalysed by 5'-nucleotidase: PCC79_00225.
  Tetrahydrofolate <=> 10-Formyltetrahydrofolate. 10-Formyltetrahydrofolate + H2O <=> Formate + Tetrahydrofolate (R00944, EC 3.5.1.10). Catalysed by formyltetrahydrofolate deformylase: purU (PCC79_05365).
  Tetrahydrofolate <=> 10-Formyltetrahydrofolate. L-Methionyl-tRNA + 10-Formyltetrahydrofolate <=> Tetrahydrofolate + N-Formylmethionyl-tRNA (R03940, EC 2.1.2.9). Catalysed by methionyl-tRNA formyltransferase: fmt (PCC79_08835).
  Tetrahydrofolate <=> 5,10-Methenyltetrahydrofolate. 5'-Phosphoribosylglycinamide + 5,10-Methenyltetrahydrofolate + H2O <=> 5'-Phosphoribosyl-N-formylglycinamide + Tetrahydrofolate (R04326, EC 2.1.2.2). Catalysed by phosphoribosylglycinamide formyltransferase 1: purN.
  dATP <=> dADP. dATP + Pyruvate <=> dADP + Phosphoenolpyruvate (R01138, EC 2.7.1.40). Catalysed by pyruvate kinase: pyk.
  dADP <=> dAMP. ATP + dAMP <=> ADP + dADP (R01547, EC 2.7.4.3). Catalysed by adenylate kinase: PCC79_04810.
  dAMP <=> Deoxyadenosine. dAMP + H2O <=> Deoxyadenosine + Orthophosphate (R02088, EC 3.1.3.5). Catalysed by 5'-nucleotidase: PCC79_00225.
  Deoxyadenosine <=> Deoxyinosine. Deoxyadenosine + H2O <=> Deoxyinosine + Ammonia (R02556, EC 3.5.4.4). Catalysed by adenosine deaminase: PCC79_05495.
  Cob(I)yrinate a,c diamide <=> Adenosyl cobyrinate a,c diamide. Cob(I)yrinate a,c diamide + ATP <=> Adenosyl cobyrinate a,c diamide + Triphosphate (R05220, EC 2.5.1.17). Catalysed by cob(I)alamin adenosyltransferase: cobO.
